One subsystem of E. coli iJR904 (bioasp/meneco-pp), a genome-scale metabolic model of an organism or community that the file does not name: 110 reactions.
The model file names no subsystems; reactions are grouped by the subsystem or pathway that their identifiers have in BiGG, VMH, KEGG or MetaCyc, so a group may be only a fragment of its pathway.

- 3-oxo-cis-myristol-7-eoyl-[acyl-carrier protein] + H+ + NADPH => NADP+ + (R)-3-hydroxy-cis-myristol-7-eoyl-[acyl-carrier protein] in the cytosol. 3-oxoacyl-[acyl-carrier-protein] reductase (n-C14:1) (EC 1.1.1.100), no gene assigned.
- Acetoacetyl-ACP + H+ + NADPH <=> NADP+ + (3R)-3-Hydroxyacyl-[acyl-carrier protein] in the cytosol. 3-oxoacyl-[acyl-carrier-protein] reductase (n-C4:0) (EC 1.1.1.100), no gene assigned.
- (3R)-3-Hydroxyacyl-[acyl-carrier protein] => H2O + But-2-enoyl-[acyl-carrier protein] in the cytosol. 3-hydroxyacyl-[acyl-carrier-protein] dehydratase (n-C4:0) (EC 4.2.1.58), no gene assigned.
- But-2-enoyl-[acyl-carrier protein] + H+ + NADH => Butyryl-ACP (n-C4:0ACP) + NAD+ in the cytosol. Enoyl-[acyl-carrier-protein] reductase (NADH) (n-C4:0) (EC 2.3.1.-), no gene assigned.
- But-2-enoyl-[acyl-carrier protein] + H+ + NADPH => NADP+ + Butyryl-ACP (n-C4:0ACP) in the cytosol. Enoyl-[acyl-carrier-protein] reductase (NADPH) (n-C4:0) (EC 2.3.1.86), no gene assigned.
- 3-Oxohexanoyl-[acyl-carrier protein] + H+ + NADPH <=> NADP+ + (R)-3-Hydroxyhexanoyl-[acyl-carrier protein] in the cytosol. 3-oxoacyl-[acyl-carrier-protein] reductase (n-C6:0) (EC 1.1.1.100, 2.3.1.-, 2.3.1.85), no gene assigned.
- (R)-3-Hydroxyhexanoyl-[acyl-carrier protein] => Trans-Hex-2-enoyl-[acyl-carrier protein] + H2O in the cytosol. 3-hydroxyacyl-[acyl-carrier-protein] dehydratase (n-C6:0) (EC 2.3.1.-, 2.3.1.85, 2.3.1.86), no gene assigned.
- H+ + NADH + Trans-Hex-2-enoyl-[acyl-carrier protein] => NAD+ + Hexanoyl-ACP (n-C6:0ACP) in the cytosol. Enoyl-[acyl-carrier-protein] reductase (NADH) (n-C6:0) (EC 2.3.1.-), no gene assigned.
- H+ + Hexanoyl-ACP (n-C6:0ACP) + Malonyl-[acyl-carrier protein] => CO2 + ACP + 3-Oxooctanoyl-[acyl-carrier protein] in the cytosol. 3-oxoacyl-[acyl-carrier-protein] synthase (n-C8:0) (EC 2.3.1.86), no gene assigned.
- 3-Oxooctanoyl-[acyl-carrier protein] + H+ + NADPH <=> NADP+ + (R)-3-Hydroxyoctanoyl-[acyl-carrier protein] in the cytosol. 3-oxoacyl-[acyl-carrier-protein] reductase (n-C8:0) (EC 1.1.1.100, 2.3.1.-, 2.3.1.85), no gene assigned.
- (R)-3-Hydroxyoctanoyl-[acyl-carrier protein] => H2O + Trans-Oct-2-enoyl-[acyl-carrier protein] in the cytosol. 3-hydroxyacyl-[acyl-carrier-protein] dehydratase (n-C8:0) (EC 2.3.1.-, 2.3.1.85, 2.3.1.86), no gene assigned.
- H+ + NADH + Trans-Oct-2-enoyl-[acyl-carrier protein] => Octanoyl-ACP (n-C8:0ACP) + NAD+ in the cytosol. Enoyl-[acyl-carrier-protein] reductase (NADH) (n-C8:0) (EC 2.3.1.-), no gene assigned.
- H+ + Malonyl-[acyl-carrier protein] + Octanoyl-ACP (n-C8:0ACP) => CO2 + ACP + 3-Oxodecanoyl-[acyl-carrier protein] in the cytosol. 3-oxoacyl-[acyl-carrier-protein] synthase (n-C10:0) (EC 2.3.1.86), no gene assigned.
- 3-Oxodecanoyl-[acyl-carrier protein] + H+ + NADPH <=> NADP+ + (R)-3-Hydroxydecanoyl-[acyl-carrier protein] in the cytosol. 3-oxoacyl-[acyl-carrier-protein] reductase (n-C10:0) (EC 1.1.1.100, 2.3.1.-, 2.3.1.85), no gene assigned.
- (R)-3-Hydroxydecanoyl-[acyl-carrier protein] => H2O + Trans-Dec-2-enoyl-[acyl-carrier protein] in the cytosol. 3-hydroxyacyl-[acyl-carrier-protein] dehydratase (n-C10:0) (EC 2.3.1.-, 2.3.1.85, 2.3.1.86), no gene assigned.
- H+ + NADH + Trans-Dec-2-enoyl-[acyl-carrier protein] => Decanoyl-ACP (n-C10:0ACP) + NAD+ in the cytosol. Enoyl-[acyl-carrier-protein] reductase (NADH) (n-C10:0) (EC 2.3.1.-), no gene assigned.
- Decanoyl-ACP (n-C10:0ACP) + H+ + Malonyl-[acyl-carrier protein] => CO2 + ACP + 3-Oxododecanoyl-[acyl-carrier protein] in the cytosol. 3-oxoacyl-[acyl-carrier-protein] synthase (n-C12:0) (EC 2.3.1.86), no gene assigned.
- 3-Oxododecanoyl-[acyl-carrier protein] + H+ + NADPH <=> NADP+ + (R)-3-Hydroxydodecanoyl-[acyl-carrier protein] in the cytosol. 3-oxoacyl-[acyl-carrier-protein] reductase (n-C12:0) (EC 1.1.1.100, 2.3.1.-, 2.3.1.85), no gene assigned.
- ACP + ATP C10H12N5O13P3 + Tetradecanoate (n-C14:0) => Diphosphate + Myristoyl-ACP (n-C14:0ACP) + AMP C10H12N5O7P in the cytosol. Acyl-[acyl-carrier-protein] synthetase (n-C14:0) (EC 6.2.1.20), no gene assigned.
- H+ + Malonyl-[acyl-carrier protein] + Myristoyl-ACP (n-C14:0ACP) => CO2 + ACP + 3-Oxohexadecanoyl-[acyl-carrier protein] in the cytosol. 3-oxoacyl-[acyl-carrier-protein] synthase (n-C16:0) (EC 2.3.1.86), no gene assigned.
- 3-Oxohexadecanoyl-[acyl-carrier protein] + H+ + NADPH <=> R-3-hydroxypalmitoyl-[acyl-carrier protein] + NADP+ in the cytosol. 3-oxoacyl-[acyl-carrier-protein] reductase (n-C16:0) (EC 1.1.1.100, 2.3.1.-, 2.3.1.85), no gene assigned.
- R-3-hydroxypalmitoyl-[acyl-carrier protein] => H2O + Trans-Hexadec-2-enoyl-[acyl-carrier protein] in the cytosol. 3-hydroxyacyl-[acyl-carrier-protein] dehydratase (n-C16:0) (EC 2.3.1.-, 2.3.1.85, 2.3.1.86), no gene assigned.
- H+ + NADH + Trans-Hexadec-2-enoyl-[acyl-carrier protein] => Palmitoyl-ACP (n-C16:0ACP) + NAD+ in the cytosol. Enoyl-[acyl-carrier-protein] reductase (NADH) (n-C16:0) (EC 1.3.1.9), no gene assigned.
- H+ + Malonyl-[acyl-carrier protein] + Palmitoyl-ACP (n-C16:0ACP) => CO2 + 3-Oxooctadecanoyl-[acyl-carrier protein] + ACP in the cytosol. 3-oxoacyl-[acyl-carrier-protein] synthase (n-C18:0) (EC 2.3.1.41), no gene assigned.
- 3-Oxooctadecanoyl-[acyl-carrier protein] + H+ + NADPH <=> (R)-3-Hydroxyoctadecanoyl-[acyl-carrier protein] + NADP+ in the cytosol. 3-oxoacyl-[acyl-carrier-protein] reductase (n-C18:0) (EC 1.1.1.100), no gene assigned.
- (R)-3-Hydroxyoctadecanoyl-[acyl-carrier protein] => Trans-octadec-2-enoyl-[acyl-carrier protein] + H2O in the cytosol. 3-hydroxyacyl-[acyl-carrier-protein] dehydratase (n-C18:0) (EC 2.3.1.-, 4.2.1.-, 4.2.1.61), no gene assigned.
- H+ + NADH + Trans-octadec-2-enoyl-[acyl-carrier protein] => NAD+ + Octadecanoyl-ACP (n-C18:0ACP) in the cytosol. Enoyl-[acyl-carrier-protein] reductase (NADH) (n-C18:0) (EC 1.3.1.9), no gene assigned.
- H+ + NADPH + Trans-octadec-2-enoyl-[acyl-carrier protein] => NADP+ + Octadecanoyl-ACP (n-C18:0ACP) in the cytosol. Enoyl-[acyl-carrier-protein] reductase (NADPH) (n-C18:0) (EC 1.3.1.10), no gene assigned.
- ACP + ATP C10H12N5O13P3 + Tetradecenoate (n-C14:1) => Cis-tetradec-7-enoyl-[acyl-carrier protein] (n-C14:1) + Diphosphate + AMP C10H12N5O7P in the cytosol. Acyl-[acyl-carrier-protein] synthetase  (n-C14:1) (EC 6.2.1.20), no gene assigned.
- H+ + Malonyl-[acyl-carrier protein] + Cis-tetradec-7-enoyl-[acyl-carrier protein] (n-C14:1) => CO2 + 3-oxo-cis-palm-9-eoyl-[acyl-carrier protein] + ACP in the cytosol. 3-oxoacyl-[acyl-carrier-protein] synthase (n-C16:1) (EC 2.3.1.41), no gene assigned.
- 3-oxo-cis-palm-9-eoyl-[acyl-carrier protein] + H+ + NADPH => NADP+ + (R)-3-hydroxy-cis-palm-9-eoyl-[acyl-carrier protein] in the cytosol. 3-oxoacyl-[acyl-carrier-protein] reductase (n-C16:1) (EC 1.1.1.100), no gene assigned.
- ACP + ATP C10H12N5O13P3 + Hexadecanoate (n-C16:0) => Palmitoyl-ACP (n-C16:0ACP) + Diphosphate + AMP C10H12N5O7P in the cytosol. Acyl-[acyl-carrier-protein] synthetase  (n-C16:0) (EC 6.2.1.20), no gene assigned.
- H2O + Palmitoyl-ACP (n-C16:0ACP) => H+ + Hexadecanoate (n-C16:0) + ACP in the cytosol. Fatty-acyl-ACP hydrolase (EC 3.1.2.14), no gene assigned.
- ACP + ATP C10H12N5O13P3 + Octadecanoate (n-C18:0) => Diphosphate + AMP C10H12N5O7P + Octadecanoyl-ACP (n-C18:0ACP) in the cytosol. Acyl-[acyl-carrier-protein] synthetase  (n-C18:0) (EC 6.2.1.20), no gene assigned.
- ACP + ATP C10H12N5O13P3 + Dodecanoate (n-C12:0) => Dodecanoyl-ACP (n-C12:0ACP) + Diphosphate + AMP C10H12N5O7P in the cytosol. Acyl-[acyl-carrier-protein] synthetase  (n-C12:0) (EC 6.2.1.), no gene assigned.
- Dodecanoyl-ACP (n-C12:0ACP) + H+ + Malonyl-[acyl-carrier protein] => CO2 + ACP + 3-Oxotetradecanoyl-[acyl-carrier protein] in the cytosol. 3-oxoacyl-[acyl-carrier-protein] synthase (n-C14:0) (EC 2.3.1.86), no gene assigned.
- 3-Oxotetradecanoyl-[acyl-carrier protein] + H+ + NADPH <=> (R)-3-Hydroxytetradecanoyl-[acyl-carrier protein] + NADP+ in the cytosol. 3-oxoacyl-[acyl-carrier-protein] reductase (n-C14:0) (EC 1.1.1.100, 2.3.1.-, 2.3.1.85), no gene assigned.
- (R)-3-Hydroxytetradecanoyl-[acyl-carrier protein] => Trans-Tetradec-2-enoyl-[acyl-carrier protein] + H2O in the cytosol. 3-hydroxyacyl-[acyl-carrier-protein] dehydratase (n-C14:0) (EC 2.3.1.-, 2.3.1.85, 2.3.1.86), no gene assigned.
- H+ + NADPH + Trans-Tetradec-2-enoyl-[acyl-carrier protein] => NADP+ + Myristoyl-ACP (n-C14:0ACP) in the cytosol. Enoyl-[acyl-carrier-protein] reductase (NADPH) (n-C14:0) (EC 2.3.1.86), no gene assigned.
- H2O + Myristoyl-ACP (n-C14:0ACP) => H+ + Tetradecanoate (n-C14:0) + ACP in the cytosol. Fatty-acyl-ACP hydrolase (EC 3.1.2.14), no gene assigned.
- ACP + ATP C10H12N5O13P3 + Decanoate (n-C10:0) => Decanoyl-ACP (n-C10:0ACP) + Diphosphate + AMP C10H12N5O7P in the cytosol. Acyl-[acyl-carrier-protein] synthetase  (n-C10:0) (EC 6.2.1.20), no gene assigned.
- Decanoyl-ACP (n-C10:0ACP) + H2O => H+ + ACP + Decanoate (n-C10:0) in the cytosol. Fatty-acyl-ACP hydrolase (EC 3.1.2.21), no gene assigned.
- ACP + ATP C10H12N5O13P3 + Octanoate (n-C8:0) => Octanoyl-ACP (n-C8:0ACP) + Diphosphate + AMP C10H12N5O7P in the cytosol. Acyl-[acyl-carrier-protein] synthetase  (n-C8:0) (EC 6.2.1.), no gene assigned.
- H2O + Octanoyl-ACP (n-C8:0ACP) => H+ + ACP + Octanoate (n-C8:0) in the cytosol. Fatty-acyl-ACP hydrolase (EC 3.1.2.21), no gene assigned.
- Dodecanoyl-ACP (n-C12:0ACP) + H2O => Dodecanoate (n-C12:0) + H+ + ACP in the cytosol. Fatty-acyl-ACP hydrolase (EC 3.1.2.21), no gene assigned.
- H+ + NADPH + Trans-Hexadec-2-enoyl-[acyl-carrier protein] => NADP+ + Palmitoyl-ACP (n-C16:0ACP) in the cytosol. Enoyl-[acyl-carrier-protein] reductase (NADPH) (n-C16:0) (EC 1.3.1.10), no gene assigned.
- H+ + NADPH + Trans-Dec-2-enoyl-[acyl-carrier protein] => NADP+ + Decanoyl-ACP (n-C10:0ACP) in the cytosol. Enoyl-[acyl-carrier-protein] reductase (NADPH) (n-C10:0) (EC 2.3.1.86), no gene assigned.
- Trans-Dec-2-enoyl-[acyl-carrier protein] <=> Cis-dec-3-enoyl-[acyl-carrier protein] (n-C10:1) in the cytosol. Trans-2-decenoyl-ACP isomerase, no gene assigned.
- Cis-dec-3-enoyl-[acyl-carrier protein] (n-C10:1) + H+ + Malonyl-[acyl-carrier protein] => CO2 + ACP + 3-oxo-cis-dodec-5-enoyl-[acyl-carrier protein] in the cytosol. 3-oxoacyl-[acyl-carrier-protein] synthase (n-C12:1) (EC 2.3.1.41), no gene assigned.
- 3-oxo-cis-dodec-5-enoyl-[acyl-carrier protein] + H+ + NADPH => NADP+ + (R)-3-hydroxy-cis-dodec-5-enoyl-[acyl-carrier protein] in the cytosol. 3-oxoacyl-[acyl-carrier-protein] reductase (n-C12:1) (EC 1.1.1.100), no gene assigned.
- (R)-3-hydroxy-cis-dodec-5-enoyl-[acyl-carrier protein] => Trans-3-cis-5-dodecenoyl-[acyl-carrier protein] + H2O in the cytosol. 3-hydroxyacyl-[acyl-carrier-protein] dehydratase (n-C12:1) (EC 4.2.1.61), no gene assigned.
- H+ + NADH + Trans-3-cis-5-dodecenoyl-[acyl-carrier protein] => Cis-dodec-5-enoyl-[acyl-carrier protein] (n-C12:1) + NAD+ in the cytosol. Enoyl-[acyl-carrier-protein] reductase (NADH) (n-C12:1) (EC 1.3.1.9), no gene assigned.
- H+ + NADPH + Trans-3-cis-5-dodecenoyl-[acyl-carrier protein] => NADP+ + Cis-dodec-5-enoyl-[acyl-carrier protein] (n-C12:1) in the cytosol. Enoyl-[acyl-carrier-protein] reductase (NADPH) (n-C12:1) (EC 1.3.1.10), no gene assigned.
- H+ + NADPH + Trans-Oct-2-enoyl-[acyl-carrier protein] => NADP+ + Octanoyl-ACP (n-C8:0ACP) in the cytosol. Enoyl-[acyl-carrier-protein] reductase (NADPH) (n-C8:0) (EC 2.3.1.86), no gene assigned.
- H+ + NADPH + Trans-Hex-2-enoyl-[acyl-carrier protein] => NADP+ + Hexanoyl-ACP (n-C6:0ACP) in the cytosol. Enoyl-[acyl-carrier-protein] reductase (NADPH) (n-C6:0) (EC 2.3.1.86), no gene assigned.
- 2 ala-D + ATP C10H12N5O13P3 <=> ADP C10H12N5O10P2 + H+ + D-Alanyl-D-alanine + Phosphate in the cytosol. D-alanine-D-alanine ligase (reversible) (EC 6.3.2.4), no gene assigned.
- D-Alanyl-D-alanine + ATP C10H12N5O13P3 + UDP-N-acetylmuramoyl-L-alanyl-D-gamma-glutamyl-meso-2,6-diaminopimelate => ADP C10H12N5O10P2 + H+ + Phosphate + UDP-N-acetylmuramoyl-L-alanyl-D-glutamyl-meso-2,6-diaminopimeloyl-D-alanyl-D-alanine in the cytosol. UDP-N-acetylmuramoyl-L-alanyl-D-glutamyl-meso-2,6-diaminopimeloyl-D-alanyl-D-alanine synthetase (EC 6.3.2.10), no gene assigned.
- Undecaprenyl phosphate + UDP-N-acetylmuramoyl-L-alanyl-D-glutamyl-meso-2,6-diaminopimeloyl-D-alanyl-D-alanine => Undecaprenyl-diphospho-N-acetylmuramoyl-L-alanyl-D-glutamyl-meso-2,6-diaminopimeloyl-D-alanyl-D-alanine + UMP C9H11N2O9P in the cytosol. Phospho-N-acetylmuramoyl-pentapeptide-transferase (meso-2,6-diaminopimelate) (EC 2.7.8.13), no gene assigned.
- UDP-N-acetyl-D-glucosamine + Undecaprenyl-diphospho-N-acetylmuramoyl-L-alanyl-D-glutamyl-meso-2,6-diaminopimeloyl-D-alanyl-D-alanine => H+ + Undecaprenyl-diphospho-N-acetylmuramoyl-(N-acetylglucosamine)-L-ala-D-glu-meso-2,6-diaminopimeloyl-D-ala-D-ala + UDP C9H11N2O12P2 in the cytosol. UDP-N-acetylglucosamine-N-acetylmuramyl-(pentapeptide)pyrophosphoryl-undecaprenol N-acetylglucosamine transferase (EC 2.4.1.227), no gene assigned.
- H+ + NADH + Trans-Dodec-2-enoyl-[acyl-carrier protein] => Dodecanoyl-ACP (n-C12:0ACP) + NAD+ in the cytosol. Enoyl-[acyl-carrier-protein] reductase (NADH) (n-C12:0) (EC 2.3.1.-), no gene assigned.
- H+ + NADPH + Trans-Dodec-2-enoyl-[acyl-carrier protein] => NADP+ + Dodecanoyl-ACP (n-C12:0ACP) in the cytosol. Enoyl-[acyl-carrier-protein] reductase (NADPH) (n-C12:0) (EC 2.3.1.86), no gene assigned.
- H+ + NADH + Trans-3-cis-7-myristoleoyl-[acyl-carrier protein] => Cis-tetradec-7-enoyl-[acyl-carrier protein] (n-C14:1) + NAD+ in the cytosol. Enoyl-[acyl-carrier-protein] reductase (NADH) (n-C14:1) (EC 1.3.1.9), no gene assigned.
- H+ + NADPH + Trans-3-cis-7-myristoleoyl-[acyl-carrier protein] => NADP+ + Cis-tetradec-7-enoyl-[acyl-carrier protein] (n-C14:1) in the cytosol. Enoyl-[acyl-carrier-protein] reductase (NADPH) (n-C14:1) (EC 1.3.1.10), no gene assigned.
- H+ + NADH + Trans-3-cis-9-palmitoleoyl-[acyl-carrier protein] => Cis-hexadec-9-enoyl-[acyl-carrier protein] (n-C16:1) + NAD+ in the cytosol. Enoyl-[acyl-carrier-protein] reductase (NADH) (n-C16:1) (EC 1.3.1.9), no gene assigned.
- H+ + Cis-hexadec-9-enoyl-[acyl-carrier protein] (n-C16:1) + Malonyl-[acyl-carrier protein] => CO2 + 3-oxo-cis-vacc-11-enoyl-[acyl-carrier protein] + ACP in the cytosol. 3-oxoacyl-[acyl-carrier-protein] synthase (n-C18:1) (EC 2.3.1.179), no gene assigned.
- H2O + Cis-hexadec-9-enoyl-[acyl-carrier protein] (n-C16:1) => H+ + Hexadecenoate (n-C16:1) + ACP in the cytosol. Fatty-acyl-ACP hydrolase (EC 3.1.2.14), no gene assigned.
- H+ + NADPH + Trans-3-cis-9-palmitoleoyl-[acyl-carrier protein] => NADP+ + Cis-hexadec-9-enoyl-[acyl-carrier protein] (n-C16:1) in the cytosol. Enoyl-[acyl-carrier-protein] reductase (NADPH) (n-C16:1) (EC 1.3.1.10), no gene assigned.
- H+ + NADH + Trans-3-cis-11-vacceoyl-[acyl-carrier protein] => Cis-octadec-11-enoyl-[acyl-carrier protein] (n-C18:1) + NAD+ in the cytosol. Enoyl-[acyl-carrier-protein] reductase (NADH) (n-C18:1) (EC 1.3.1.9), no gene assigned.
- H+ + NADPH + Trans-3-cis-11-vacceoyl-[acyl-carrier protein] => Cis-octadec-11-enoyl-[acyl-carrier protein] (n-C18:1) + NADP+ in the cytosol. Enoyl-[acyl-carrier-protein] reductase (NADPH) (n-C18:1) (EC 1.3.1.10), no gene assigned.
- Ethanolamine => Ammonium + Acetaldehyde in the cytosol. Ethanolamine ammonia-lyase (EC 4.3.1.7), no gene assigned.
- H2O + Octanoyl-CoA (n-C8:0CoA) => H+ + Octanoate (n-C8:0) + CoA in the cytosol. Fatty-acid-CoA thioesterase (octanoate), no gene assigned.
- ATP C10H12N5O13P3 [cytosol] + CoA [cytosol] + Decanoate (n-C10:0) [periplasm] + H+ [periplasm] => H+ [cytosol] + Decanoyl-CoA (n-C10:0CoA) [cytosol] + Diphosphate [cytosol] + AMP C10H12N5O7P [cytosol]. Fatty-acid-CoA ligase (decanoate transport via vectoral Co-A coupling), no gene assigned.
- Decanoyl-CoA (n-C10:0CoA) + H2O => H+ + CoA + Decanoate (n-C10:0) in the cytosol. Fatty-acid-CoA thioesterase (decanoate) (EC 3.1.2.2), no gene assigned.
- ATP C10H12N5O13P3 [cytosol] + CoA [cytosol] + H+ [periplasm] + Tetradecanoate (n-C14:0) [periplasm] => H+ [cytosol] + Tetradecanoyl-CoA (n-C14:0CoA) [cytosol] + Diphosphate [cytosol] + AMP C10H12N5O7P [cytosol]. Fatty-acid-CoA ligase (tetradecanoate transport via vectoral Co-A coupling), no gene assigned.
- H2O + Tetradecanoyl-CoA (n-C14:0CoA) => H+ + Tetradecanoate (n-C14:0) + CoA in the cytosol. Fatty-acid-CoA thioesterase (tetradecanoate) (EC 3.1.2.2), no gene assigned.
- ATP C10H12N5O13P3 [cytosol] + CoA [cytosol] + H+ [periplasm] + Tetradecenoate (n-C14:1) [periplasm] => Tetradecenoyl-CoA (n-C14:1CoA) [cytosol] + H+ [cytosol] + Diphosphate [cytosol] + AMP C10H12N5O7P [cytosol]. Fatty-acid-CoA ligase (tetradecenoate transport via vectoral Co-A coupling), no gene assigned.
- H2O + Tetradecenoyl-CoA (n-C14:1CoA) => H+ + Tetradecenoate (n-C14:1) + CoA in the cytosol. Fatty-acid-CoA thioesterase (tetradecenoate), no gene assigned.
- ATP C10H12N5O13P3 [cytosol] + CoA [cytosol] + H+ [periplasm] + Hexadecanoate (n-C16:0) [periplasm] => H+ [cytosol] + Palmitoyl-CoA (n-C16:0CoA) [cytosol] + Diphosphate [cytosol] + AMP C10H12N5O7P [cytosol]. Fatty-acid-CoA ligase (hexadecanoate transport via vectoral Co-A coupling), no gene assigned.
- H2O + Palmitoyl-CoA (n-C16:0CoA) => H+ + Hexadecanoate (n-C16:0) + CoA in the cytosol. Fatty-acid-CoA thioesterase (hexadecanoate) (EC 3.1.2.2, 3.1.2.22), no gene assigned.
- ATP C10H12N5O13P3 [cytosol] + CoA [cytosol] + H+ [periplasm] + Hexadecenoate (n-C16:1) [periplasm] => H+ [cytosol] + Hexadecenoyl-CoA (n-C16:1CoA) [cytosol] + Diphosphate [cytosol] + AMP C10H12N5O7P [cytosol]. Fatty-acid-CoA ligase (hexadecenoate transport via vectoral Co-A coupling), no gene assigned.
- ATP C10H12N5O13P3 [cytosol] + CoA [cytosol] + H+ [periplasm] + Octadecanoate (n-C18:0) [periplasm] => Stearoyl-CoA (n-C18:0CoA) [cytosol] + H+ [cytosol] + Diphosphate [cytosol] + AMP C10H12N5O7P [cytosol]. Fatty-acid-CoA ligase (octadecanoate transport via vectoral Co-A coupling), no gene assigned.
- H2O + Stearoyl-CoA (n-C18:0CoA) => H+ + Octadecanoate (n-C18:0) + CoA in the cytosol. Fatty-acid-CoA thioesterase (octadecanoate) (EC 3.1.2.2), no gene assigned.
- ATP C10H12N5O13P3 [cytosol] + CoA [cytosol] + H+ [periplasm] + Octadecenoate (n-C18:1) [periplasm] => H+ [cytosol] + Octadecenoyl-CoA (n-C18:1CoA) [cytosol] + Diphosphate [cytosol] + AMP C10H12N5O7P [cytosol]. Fatty-acid-CoA ligase (octadecenoate transport via vectoral Co-A coupling), no gene assigned.
- ATP C10H12N5O13P3 [cytosol] + CoA [cytosol] + H+ [periplasm] + Hexanoate (n-C6:0) [periplasm] => H+ [cytosol] + Hexanoyl-CoA (n-C6:0CoA) [cytosol] + Diphosphate [cytosol] + AMP C10H12N5O7P [cytosol]. Fatty-acid-CoA ligase (hexanoate transport via vectoral Co-A coupling), no gene assigned.
- H2O + Hexanoyl-CoA (n-C6:0CoA) => Hexanoate (n-C6:0) + H+ + CoA in the cytosol. Fatty-acid-CoA thioesterase (hexanoate), no gene assigned.
- Acetyl-CoA + D-Glucosamine 1-phosphate => H+ + N-Acetyl-D-glucosamine 1-phosphate + CoA in the cytosol. Glucosamine-1-phosphate N-acetyltransferase (EC 2.3.1.157, 2.3.1.4), no gene assigned.
- N-Acetyl-D-glucosamine 1-phosphate + H+ + UTP C9H11N2O15P3 => UDP-N-acetyl-D-glucosamine + Diphosphate in the cytosol. UDP-N-acetylglucosamine diphosphorylase (EC 2.7.7.23), no gene assigned.
- UDP-N-acetyl-D-glucosamine + Undecaprenyl phosphate => Undecaprenyl diphospho N-acetyl-glucosamine + UMP C9H11N2O9P in the cytosol. UDP-N-acetylglucosamine:undecaprenylphosphate N-acetylglucosamine -1-phosphate transferase, no gene assigned.
- Phosphoenolpyruvate + UDP-N-acetyl-D-glucosamine => UDP-N-acetyl-3-O-(1-carboxyvinyl)-D-glucosamine + Phosphate in the cytosol. UDP-N-acetylglucosamine 1-carboxyvinyltransferase (EC 2.5.1.7), no gene assigned.
- H+ + NADPH + UDP-N-acetyl-3-O-(1-carboxyvinyl)-D-glucosamine => NADP+ + UDP-N-acetylmuramate in the cytosol. UDP-N-acetylenolpyruvoylglucosamine reductase (EC 1.3.1.98), no gene assigned.
- DTTP C10H13N2O14P3 + D-Glucose 1-phosphate + H+ => DTDPglucose + Diphosphate in the cytosol. Glucose-1-phosphate thymidylyltransferase (EC 2.7.7.24), no gene assigned.
- D-Glucose 1-phosphate + H+ + UTP C9H11N2O15P3 => UDPglucose + Diphosphate in the cytosol. UTP-glucose-1-phosphate uridylyltransferase (irreversible) (EC 2.7.7.64, 2.7.7.9), no gene assigned.
- D-Fructose 6-phosphate + gln-L => glu-L + D-Glucosamine 6-phosphate in the cytosol. Glutamine-fructose-6-phosphate transaminase (EC 2.6.1.16), no gene assigned.
- D-Glucosamine 1-phosphate <=> D-Glucosamine 6-phosphate in the cytosol. Phosphoglucosamine mutase (EC 5.4.2.10), no gene assigned.
- glu-D <=> glu-L in the cytosol. Glutamate racemase (EC 5.1.1.3), no gene assigned.
- DTDP-4-dehydro-6-deoxy-D-glucose + glu-L => 2-Oxoglutarate + DTDP-4-amino-4,6-dideoxy-D-galactose in the cytosol. DTDP-4-amino-4,6-dideoxy-D-glucose transaminase (EC 2.6.1.59), no gene assigned.
- Acetyl-CoA + DTDP-4-amino-4,6-dideoxy-D-galactose => H+ + CoA + DTDP-4-acetamido-4,6-dideoxy-D-galactose in the cytosol. DTDP-4-amino-4,6-dideoxy-D-glucose acetyltransferase (EC 2.3.1.210), no gene assigned.
- DTDP-4-acetamido-4,6-dideoxy-D-galactose + Undecaprenyl-diphospho-N-acetylglucosamine-N-acetylmannosaminuronate => H+ + DTDP C10H13N2O11P2 + Undecaprenyl-diphospho N-acetylglucosamine-N-acetylmannosaminuronate-N-acetamido-4,6-dideoxy-D-galactose in the cytosol. DTDP-N-4-acetamido-4,6-dideoxy-D-galactose transferase (EC 2.4.1.325), no gene assigned.
- H2O + mi1p-D => Myo-Inositol + Phosphate in the cytosol. Myo-inositol 1-phosphatase (EC 3.1.3.25), no gene assigned.
- DTDP-4-dehydro-6-deoxy-L-mannose + H+ + NADPH => NADP+ + DTDP-L-rhamnose in the cytosol. DTDP-4-dehydrorhamnose reductase (EC 1.1.1.133), no gene assigned.
- H2O + 2 NAD+ + UDP-N-acetyl-D-mannosamine => 3 H+ + UDP-N-acetyl-D-mannosaminouronate + 2 NADH in the cytosol. UDP-N-acetyl-D-mannosamine oxidoreductase (EC 1.1.1.336), no gene assigned.
- ATP C10H12N5O13P3 + glu-D + UDP-N-acetylmuramoyl-L-alanine => UDP-N-acetylmuramoyl-L-alanyl-D-glutamate + ADP C10H12N5O10P2 + H+ + Phosphate in the cytosol. UDP-N-acetylmuramoyl-L-alanyl-D-glutamate synthetase (EC 6.3.2.9), no gene assigned.
- Meso-2,6-Diaminoheptanedioate + ATP C10H12N5O13P3 + UDP-N-acetylmuramoyl-L-alanyl-D-glutamate => ADP C10H12N5O10P2 + H+ + UDP-N-acetylmuramoyl-L-alanyl-D-gamma-glutamyl-meso-2,6-diaminopimelate + Phosphate in the cytosol. UDP-N-acetylmuramoyl-L-alanyl-D-glutamyl-meso-2,6-diaminopimelate synthetase (EC 6.3.2.13), no gene assigned.
- H2O + Undecaprenyl diphosphate => H+ + Undecaprenyl phosphate + Phosphate in the cytosol. Undecaprenyl-diphosphatase, no gene assigned.
- UDPgalactose => UDP-D-galacto-1,4-furanose in the cytosol. UDPgalactopyranose mutase (EC 5.4.99.9), no gene assigned.
- GDP-4-dehydro-6-deoxy-D-mannose => GDP-4-oxo-L-fucose in the cytosol. GDP-4-dehydro-6-deoxy-D-mannose epimerase (EC 5), no gene assigned.
- GDP-D-mannose + H2O => H+ + D-Mannose + GDP C10H12N5O11P2 in the cytosol. GDP-mannose mannosyl hydrolase, no gene assigned.
- GDP-D-mannose + H2O => D-Mannose 1-phosphate + 2 H+ + GMP C10H12N5O8P in the cytosol. GDP-mannose phyrophosphatase (EC 3.6.1.-, 3.6.1.21), no gene assigned.
- GDP C10H12N5O11P2 + H+ + D-Mannose 1-phosphate => Phosphate + GDP-D-mannose in the cytosol. Mannose-1-phosphate guanylyltransferase (GDP) (EC 2.7.7.22), no gene assigned.
- GDP-D-mannose => GDP-4-dehydro-6-deoxy-D-mannose + H2O in the cytosol. GDP-D-mannose dehydratase (EC 4.2.1.47), no gene assigned.

Subsystem: Cell Envelope Biosynthesis